Path2Models BMID000000141225: Selenocompound metabolism
Organism: Streptococcus pyogenes serotype M3 (strain SSI-1)
6 reactions and 6 genes.
The model assigns no subsystems; reactions are grouped by the KEGG pathway of their KEGG reaction, so a group may be only a fragment of its pathway. Arrows are two-way because the pipeline did not curate directions.

1. Hydrogen selenide:NADP+ oxidoreductase, EC 1.8.1.2, 1.8.1.9
   2 H(+) + 3 H2O + 3 NADP(+) + hydrogen selenide <=> 5 H(+) + selenous acid + 3 NADPH  (intracellular)
   Genes: SPs0467 or SPs1279

2. Selenomethionine:tRNAMet ligase (AMP-forming), EC 6.1.1.10
   diphosphate(3-) + AMP + Sem-tRNA(Met) <=> L-selenomethionine + ATP + tRNA(Met)  (intracellular)
   Genes: SPs1557

3. L-selenocysteine selenide-lyase (L-alanine-forming), EC 4.4.1.16
   H(+) + L-alanine zwitterion + an oxidized electron acceptor + hydrogen selenide <=> AH2 + L-selenocysteine zwitterion  (intracellular)
   Genes: SPs0216

4. Se-methyl-L-selenocysteine methaneselenol-lyase (deaminating; pyruvate-forming), EC 4.4.1.16
   H2O + Se-methyl-L-selenocysteine zwitterion <=> NH4(+) + pyruvate + methylselenol  (intracellular)
   Genes: SPs0216

5. methaneselenol:NADP+ oxidoreductase, EC 1.8.1.9
   2 H2O + 2 NADP(+) + methylselenol <=> 2 H(+) + Methylselenic acid + 2 NADPH  (intracellular)
   Genes: SPs0467 or SPs1279

6. Selenocystathionine L-homocysteine-lyase (deaminating), EC 4.4.1.8
   2 H(+) + NH4(+) + pyruvate + selenohomocysteine <=> 2 H(+) + L-selenocystathionine + H2O  (intracellular)
   Genes: SPs0136 or MetaCyc_GHDO_173_MONOMER